Cardiolipin Biosynthesis CL(16:0/20:4(5Z,8Z,11Z,14Z)/18:2(9Z,11Z)/18:2(9Z,11Z)) (SMP0281770)

Organism: Mus musculus
Category: Metabolite Pathway / Metabolic

Description:
Cardiolipin (CL) is an important component of the inner mitochondrial membrane where it constitutes about 20% of the total lipid composition. It is essential for the optimal function of numerous enzymes that are involved in mitochondrial energy metabolism (Wikipedia). Cardiolipin biosynthesis occurs mainly in the mitochondria, but there also exists an alternative synthesis route for CDP-diacylglycerol that takes place in the endoplasmic reticulum. This second route may supplement this pathway. All membrane-localized enzymes are coloured dark green in the image. First, dihydroxyacetone phosphate (or glycerone phosphate) from glycolysis is used by the cytosolic enzyme glycerol-3-phosphate dehydrogenase [NAD(+)] to synthesize sn-glycerol 3-phosphate. Second, the mitochondrial outer membrane enzyme glycerol-3-phosphate acyltransferase esterifies an acyl-group to the sn-1 position of sn-glycerol 3-phosphate to form 1-acyl-sn-glycerol 3-phosphate (lysophosphatidic acid or LPA). Third, the enzyme 1-acyl-sn-glycerol-3-phosphate acyltransferase converts LPA into phosphatidic acid (PA or 1,2-diacyl-sn-glycerol 3-phosphate) by esterifying an acyl-group to the sn-2 position of the glycerol backbone. PA is then transferred to the inner mitochondrial membrane to continue cardiolipin synthesis. Fourth, magnesium-dependent phosphatidate cytidylyltransferase catalyzes the conversion of PA into CDP-diacylglycerol. Fifth, CDP-diacylglycerol--glycerol-3-phosphate 3-phosphatidyltransferase synthesizes phosphatidylglycerophosphate (PGP). Sixth, phosphatidylglycerophosphatase and protein-tyrosine phosphatase dephosphorylates PGP to form phosphatidylglycerol (PG). Last, cardiolipin synthase catalyzes the synthesis of cardiolipin by transferring a phosphatidyl group from a second CDP-diacylglycerol to PG. It requires a divalent metal cation cofactor.

Reactions among these elements:
1. Dihydroxyacetone phosphate + NADH => Glycerol 3-phosphate + NAD; enzyme: Glycerol-3-phosphate dehydrogenase [NAD(+)], cytoplasmic (Gpd1)
2. LysoPA(16:0/0:0) + Arachidonyl-CoA => PA(16:0/20:4(5Z,8Z,11Z,14Z)) + Coenzyme A; enzyme: 1-Acyl-sn-glycerol-3-phosphate acyltransferase epsilon (Agpat5)
3. Cytidine triphosphate + PA(16:0/20:4(5Z,8Z,11Z,14Z)) => Pyrophosphate + CDP-DG(16:0/20:4(5Z,8Z,11Z,14Z)); enzyme: Phosphatidate cytidylyltransferase 2 (Cds2)
4. CDP-DG(16:0/20:4(5Z,8Z,11Z,14Z)) + Glycerol 3-phosphate => PGP(16:0/20:4(5Z,8Z,11Z,14Z)) + Cytidine monophosphate; enzyme: CDP-diacylglycerol--glycerol-3-phosphate 3-phosphatidyltransferase, mitochondrial (Pgs1)

Proteins:
Glycerol-3-phosphate dehydrogenase [NAD(+)], cytoplasmic (Gpd1, P13707); Glycerol-3-phosphate dehydrogenase [NAD(+)], cytoplasmic (Gpd1, Q5DTS5); 1-Acyl-sn-glycerol-3-phosphate acyltransferase epsilon (Agpat5, Q9D1E8); 1-acyl-sn-glycerol-3-phosphate acyltransferase epsilon (Agpat5, Q8CGN6); Phosphatidate cytidylyltransferase 2 (Cds2, Q99L43); Phosphatidate cytidylyltransferase 2 (Cds2, Q6NSU1); CDP-diacylglycerol--glycerol-3-phosphate 3-phosphatidyltransferase, mitochondrial (Pgs1, Q8BHF7); CDP-diacylglycerol--glycerol-3-phosphate 3-phosphatidyltransferase, mitochondrial (Pgs1, Q8R4R7); Phosphatidylglycerophosphatase and protein-tyrosine phosphatase 1 (Ptpmt1, Q66GT5); Phosphatidylglycerophosphatase and protein-tyrosine phosphatase 1 (Ptpmt1, Q9D622); Glycerol-3-phosphate acyltransferase; Cardiolipin synthase

Genes in the diagram:
Gpam, Crls1

Metabolites:
Arachidonyl-CoA; CDP-DG(16:0/20:4(5Z,8Z,11Z,14Z)); CDP-DG(18:2(9Z,11Z)/18:2(9Z,11Z)); Coenzyme A; Cytidine monophosphate; Cytidine triphosphate; Dihydroxyacetone phosphate; Glycerol 3-phosphate; Hydrogen Ion; LysoPA(16:0/0:0); NAD; NADH; PA(16:0/20:4(5Z,8Z,11Z,14Z)); PG(16:0/16:0); PGP(16:0/20:4(5Z,8Z,11Z,14Z)); Phosphate; Pyrophosphate; Water

References:
PMID 3027100, PMID 3755721, PMID 3015943, PMID 1721057, PMID 16682971, PMID 16141072